Model Exported from COBRA Toolbox (emilpaulitz/PCM): MetaCyc:L-phenylalanine degradation III
Organism: Arabidopsis thaliana
3 reactions and 20 genes.

reaction | equation | compartment | EC | gene rule | PMID
R00694: L-Phenylalanine:2-oxoglutarate aminotransferase | alpha-Ketoglutarate, 2-Oxoglutarate + Phenylalanine <-> Glutamate + Phenylpyruvate | chloroplast | 2.6.1.1, 2.6.1.9 | HISN6B or AAT or ASP5 or HPA1 or lcl_NC_003071.7_prot_NP_001031394.1_2571 or lcl_NC_003071.7_prot_NP_565529.1_2570 or lcl_NC_003071.7_prot_NP_850022.1_2572 or lcl_NC_003075.7_prot_NP_001031767.1_5843 or lcl_NC_003075.7_prot_NP_001190885.1_5846 or lcl_NC_003075.7_prot_NP_194927.1_5844 or lcl_NC_003075.7_prot_NP_849483.1_5845 | -
R01377: phenylpyruvate carboxy-lyase (phenylacetaldehyde-forming) | H+, proton + Phenylpyruvate -> CO2, carbon dioxide + Phenylacetaldehyde | chloroplast | 4.1.1.43 | Potri.006G102500 or Potri.017G151900 or Potri.009G073700 or Potri.016G120100 or Potri.011G064000 or Potri.T102400 or Potri.T143400 or Potri.004G054100 | -
R02611: phenylethylalcohol:NAD+ oxidoreductase | NAD+ + Phenylethyl alcohol <-> NADH + H+, proton + Phenylacetaldehyde | chloroplast | 1.1.1.90 | lcl_NC_003070.9_prot_NP_564216.1_4588 | -